(R)-cysteate degradation in Faecalibacterium taiwanense
Subsystem of faecalibacterium_taiwanense (brovolia/bacmodel), a genome-scale metabolic model of Faecalibacterium taiwanense. It holds 7 reactions and 3 genes.

- 2-Oxoglutarate + L-Aspartate ⇌ L-Glutamate + Oxaloacetate in the cytosol. L-Aspartate:2-oxoglutarate aminotransferase (EC 2.6.1.1, 2.6.1.57, 2.6.1.27), encoded by scaffold1_size448814_217 or scaffold3_size318724_99 or scaffold4_size319973_3.
- 2-Oxoglutarate + L-Phenylalanine ⇌ L-Glutamate + Phenylpyruvate in the cytosol. L-Phenylalanine:2-oxoglutarate aminotransferase (EC 2.6.1.1, 2.6.1.57, 2.6.1.27), encoded by scaffold1_size448814_217 or scaffold3_size318724_99 or scaffold4_size319973_3.
- 2-Oxoglutarate + L-Tyrosine ⇌ L-Glutamate + p-hydroxyphenylpyruvate in the cytosol. L-Tyrosine:2-oxoglutarate aminotransferase (EC 2.6.1.1, 2.6.1.57, 2.6.1.27), encoded by scaffold1_size448814_217 or scaffold3_size318724_99 or scaffold4_size319973_3.
- 2-Oxoglutarate + L-Cysteine ⇌ L-Glutamate + Mercaptopyruvate in the cytosol. L-Cysteine:2-oxoglutarate aminotransferase (EC 2.6.1.1, 2.6.1.57, 2.6.1.27), encoded by scaffold1_size448814_217 or scaffold3_size318724_99 or scaffold4_size319973_3.
- 2-Oxoglutarate + L-Cysteate ⇌ L-Glutamate + 3-Sulfopyruvate in the cytosol. L-Cysteate:2-oxoglutarate aminotransferase (EC 2.6.1.1, 2.6.1.57, 2.6.1.27), encoded by scaffold1_size448814_217 or scaffold3_size318724_99 or scaffold4_size319973_3.
- 2-Oxoglutarate + 3-Sulfinoalanine ⇌ L-Glutamate + 3-Sulfinopyruvate in the cytosol. 3-Sulfino-L-alanine:2-oxoglutarate aminotransferase (EC 2.6.1.1, 2.6.1.57, 2.6.1.27), encoded by scaffold1_size448814_217 or scaffold3_size318724_99 or scaffold4_size319973_3.
- 2-Oxoglutarate + (2S,4R)-2-amino-4-hydroxypentanedioate ⇌ L-Glutamate + (2R)-2-hydroxy-4-oxopentanedioate in the cytosol. L-erythro-4-Hydroxyglutamate:2-oxoglutarate aminotransferase (EC 2.6.1.1, 2.6.1.57, 2.6.1.27), encoded by scaffold1_size448814_217 or scaffold3_size318724_99 or scaffold4_size319973_3.